D2M19 (xinsun12/ChemostatModel_ModularDenitrification_clean): Fatty acid activation
Organism: an organism or community that the file does not name
3 reactions and 4 genes.
The model file names no subsystems; reactions are grouped by the subsystem or pathway that their identifiers have in BiGG, VMH, KEGG or MetaCyc, so a group may be only a fragment of its pathway.

1. Fatty acid  CoA ligase  hexadecanoate (FACOAL160), EC 6.2.1.3
   ATP + CoA + Hexadecanoate (n-C16:0) → AMP + Palmitoyl-CoA (n-C16:0CoA) + Diphosphate  (cytosol)
   Genes: SEED_fig_6666666_289150_peg_2791 or SEED_fig_6666666_289150_peg_2799 or SEED_fig_6666666_289150_peg_3073 or SEED_fig_6666666_289150_peg_3723

2. Fatty acid  CoA ligase  hexadecenoate (FACOAL161)
   ATP + CoA + Hexadecenoate (n-C16:1) → AMP + Hexadecenoyl-CoA (n-C16:1CoA) + Diphosphate  (cytosol)
   Genes: SEED_fig_6666666_289150_peg_2791 or SEED_fig_6666666_289150_peg_2799

3. Fatty acid  CoA ligase  octadecenoate (FACOAL181)
   ATP + CoA + Octadecenoate (n-C18:1) → AMP + Octadecenoyl-CoA (n-C18:1CoA) + Diphosphate  (cytosol)
   Genes: SEED_fig_6666666_289150_peg_2791 or SEED_fig_6666666_289150_peg_2799